Cardiolipin Biosynthesis CL(18:2(9Z,12Z)/20:2(11Z,14Z)/22:6(4Z,7Z,10Z,13Z,16Z,19Z)/18:0) (SMP0658076)

Organism: Rattus norvegicus
Category: Metabolite Pathway / Metabolic

Description
Cardiolipin (CL) is an important component of the inner mitochondrial membrane where it constitutes about 20% of the total lipid composition. It is essential for the optimal function of numerous enzymes that are involved in mitochondrial energy metabolism (Wikipedia). Cardiolipin biosynthesis occurs mainly in the mitochondria, but there also exists an alternative synthesis route for CDP-diacylglycerol that takes place in the endoplasmic reticulum. This second route may supplement this pathway. All membrane-localized enzymes are coloured dark green in the image. First, dihydroxyacetone phosphate (or glycerone phosphate) from glycolysis is used by the cytosolic enzyme glycerol-3-phosphate dehydrogenase [NAD(+)] to synthesize sn-glycerol 3-phosphate. Second, the mitochondrial outer membrane enzyme glycerol-3-phosphate acyltransferase esterifies an acyl-group to the sn-1 position of sn-glycerol 3-phosphate to form 1-acyl-sn-glycerol 3-phosphate (lysophosphatidic acid or LPA). Third, the enzyme 1-acyl-sn-glycerol-3-phosphate acyltransferase converts LPA into phosphatidic acid (PA or 1,2-diacyl-sn-glycerol 3-phosphate) by esterifying an acyl-group to the sn-2 position of the glycerol backbone. PA is then transferred to the inner mitochondrial membrane to continue cardiolipin synthesis. Fourth, magnesium-dependent phosphatidate cytidylyltransferase catalyzes the conversion of PA into CDP-diacylglycerol. Fifth, CDP-diacylglycerol--glycerol-3-phosphate 3-phosphatidyltransferase synthesizes phosphatidylglycerophosphate (PGP). Sixth, phosphatidylglycerophosphatase and protein-tyrosine phosphatase dephosphorylates PGP to form phosphatidylglycerol (PG). Last, cardiolipin synthase catalyzes the synthesis of cardiolipin by transferring a phosphatidyl group from a second CDP-diacylglycerol to PG. It requires a divalent metal cation cofactor.

References
PMID 15057822, PMID 22673903, PMID 15489334, PMID 15632090